Cysteine and methionine metabolism in Brucella anthropi ATCC 49188
Subsystem of KBase model GCF_000017405.1, a genome-scale metabolic model of Brucella anthropi ATCC 49188. It holds 19 reactions and 19 genes.
The model file names no subsystems; reactions are grouped by the subsystem or pathway that their identifiers have in BiGG, VMH, KEGG or MetaCyc, so a group may be only a fragment of its pathway.

1. acetyl-CoA:L-serine O-acetyltransferase (rxn00423_c0), EC 2.3.1.30
   Acetyl-CoA + L-Serine => CoA + O-Acetyl-L-serine  (cytosol)
   Genes: OANT_RS10015

2. O3-acetyl-L-serine:hydrogen-sulfide 2-amino-2-carboxyethyltransferase (rxn00649_c0), EC 2.5.1.47, 2.5.1.65
   H2S + O-Acetyl-L-serine => Acetate + L-Cysteine  (cytosol)
   Genes: (OANT_RS05230 and OANT_RS03380) or OANT_RS11095

3. O-Acetyl-L-homoserine succinate-lyase (adding cysteine) (rxn02302_c0), EC 2.5.1.48
   L-Cysteine + O-Acetyl-L-homoserine <=> Acetate + H+ + Cystathionine  (cytosol)
   Genes: OANT_RS05240 and OANT_RS01875

4. L-Cysteine hydrogen-sulfide-lyase (deaminating; pyruvate-forming) (rxn00566_c0), EC 4.1.99.1, 4.4.1.1, 4.4.1.28
   H2O + L-Cysteine => NH3 + Pyruvate + H+ + H2S  (cytosol)
   Genes: OANT_RS22565 or OANT_RS13280

5. O4-succinyl-L-homoserine:hydrogen sulfide S-(3-amino-3-carboxypropyl)transferase (rxn05957_c0), EC 2.5.1.-, 2.5.1.48
   H2S + O-Succinyl-L-homoserine => Succinate + Homocysteine  (cytosol)
   Genes: OANT_RS02090 and OANT_RS12930

6. 5-Methyltetrahydrofolate:L-homocysteine S-methyltransferase (rxn00693_c0), EC 2.1.1.13
   Homocysteine + 5-Methyltetrahydrofolate <=> L-Methionine + Tetrahydrofolate  (cytosol)
   Genes: OANT_RS01000

7. ATP:L-methionine S-adenosyltransferase (rxn00126_c0), EC 2.5.1.6
   H2O + ATP + L-Methionine => Phosphate + PPi + S-Adenosyl-L-methionine + H+  (cytosol)
   Genes: OANT_RS03880

8. S-adenosyl-L-methionine carboxy-lyase [(5-deoxy-5-adenosyl)(3-aminopropyl)methylsulfonium-forming] (rxn00127_c0), EC 4.1.1.50
   S-Adenosyl-L-methionine + H+ => CO2 + S-Adenosylmethioninamine  (cytosol)

9. S-Adenosylmethioninamine:putrescine 3-aminopropyltransferase (rxn01406_c0), EC 2.5.1.16
   Putrescine + S-Adenosylmethioninamine => H+ + 5-Methylthioadenosine + Spermidine  (cytosol)
   Genes: OANT_RS13010

10. Methylthioadenosine methylthioribohydrolase (rxn01021_c0), EC 3.2.2.16, 3.2.2.9
   H2O + 5-Methylthioadenosine <=> Adenine + 5-Methylthio-D-ribose  (cytosol)
   Genes: OANT_RS15820

11. S-Adenosyl-L-homocysteine homocysteinylribohydrolase (rxn00143_c0), EC 3.2.2.9
   H2O + S-Adenosyl-homocysteine <=> Adenine + S-Ribosylhomocysteine  (cytosol)
   Genes: OANT_RS15820

12. ATP:S5-methyl-5-thio-D-ribose 1-phosphotransferase (rxn02894_c0), EC 2.7.1.100
   ATP + 5-Methylthio-D-ribose <=> ADP + H+ + methylthioribose-1-phosphate  (cytosol)
   Genes: OANT_RS24845

13. 5-Methylthio-5-deoxy-D-ribose-1-phosphate ketol-isomerase (rxn03057_c0), EC 5.3.1.23
   methylthioribose-1-phosphate <=> methylthioribulose-1-phosphate  (cytosol)
   Genes: OANT_RS24850

14. L-methionine:oxidized-thioredoxin S-oxidoreductase (rxn06077_c0), EC 1.8.4.13, 1.8.4.14
   H2O + L-Methionine + trdox <=> L-Methionine S-oxide + trdrd  (cytosol)
   Genes: OANT_RS06770

15. O-acetyl-L-homoserine acetate-lyase (L-homocysteine forming) (rxn06078_c0)
   H2S2O3 + O-Acetyl-L-homoserine + trdrd => Acetate + H+ + Sulfite + Homocysteine + trdox  (cytosol)
   Genes: OANT_RS02090 and OANT_RS12930

16. S-Adenosyl-L-homocysteine hydrolase (rxn00141_c0), EC 3.3.1.1
   H2O + S-Adenosyl-homocysteine <=> Homocysteine + Adenosine  (cytosol)
   Genes: OANT_RS04250

17. O-acetyl-L-homoserine:hydrogen sulfide S-(3-amino-3-carboxypropyl)transferase (rxn00952_c0), EC 2.5.1.49, 4.2.99.10
   H2S + O-Acetyl-L-homoserine => Acetate + Homocysteine  (cytosol)
   Genes: OANT_RS02090 and OANT_RS12930

18. Succinyl-CoA:L-homoserine O-succinyltransferase (rxn01304_c0), EC 2.3.1.46
   Succinyl-CoA + L-Homoserine => CoA + O-Succinyl-L-homoserine  (cytosol)
   Genes: OANT_RS18045

19. O-Succinyl-L-homoserine succinate-lyase (deaminating; 2-oxobutanoate-forming) (rxn00740_c0), EC 2.5.1.48, 4.3.1.-
   H2O + O-Succinyl-L-homoserine => NH3 + Succinate + H+ + 2-Oxobutyrate  (cytosol)
   Genes: OANT_RS05240 and OANT_RS01875

Genes: OANT_RS10015, OANT_RS15820, OANT_RS05230, OANT_RS03380, OANT_RS11095, OANT_RS24850, OANT_RS02090, OANT_RS12930, OANT_RS22565, OANT_RS13280, OANT_RS03880, OANT_RS05240, OANT_RS01875, OANT_RS24845, OANT_RS06770, OANT_RS01000, OANT_RS13010, OANT_RS04250, OANT_RS18045